Cardiolipin Biosynthesis CL(13:0/18:0/i-18:0/i-22:0) (SMP0269942)

Organism: Mus musculus
Category: Metabolite Pathway / Metabolic

Description:
Cardiolipin (CL) is an important component of the inner mitochondrial membrane where it constitutes about 20% of the total lipid composition. It is essential for the optimal function of numerous enzymes that are involved in mitochondrial energy metabolism (Wikipedia). Cardiolipin biosynthesis occurs mainly in the mitochondria, but there also exists an alternative synthesis route for CDP-diacylglycerol that takes place in the endoplasmic reticulum. This second route may supplement this pathway. All membrane-localized enzymes are coloured dark green in the image. First, dihydroxyacetone phosphate (or glycerone phosphate) from glycolysis is used by the cytosolic enzyme glycerol-3-phosphate dehydrogenase [NAD(+)] to synthesize sn-glycerol 3-phosphate. Second, the mitochondrial outer membrane enzyme glycerol-3-phosphate acyltransferase esterifies an acyl-group to the sn-1 position of sn-glycerol 3-phosphate to form 1-acyl-sn-glycerol 3-phosphate (lysophosphatidic acid or LPA). Third, the enzyme 1-acyl-sn-glycerol-3-phosphate acyltransferase converts LPA into phosphatidic acid (PA or 1,2-diacyl-sn-glycerol 3-phosphate) by esterifying an acyl-group to the sn-2 position of the glycerol backbone. PA is then transferred to the inner mitochondrial membrane to continue cardiolipin synthesis. Fourth, magnesium-dependent phosphatidate cytidylyltransferase catalyzes the conversion of PA into CDP-diacylglycerol. Fifth, CDP-diacylglycerol--glycerol-3-phosphate 3-phosphatidyltransferase synthesizes phosphatidylglycerophosphate (PGP). Sixth, phosphatidylglycerophosphatase and protein-tyrosine phosphatase dephosphorylates PGP to form phosphatidylglycerol (PG). Last, cardiolipin synthase catalyzes the synthesis of cardiolipin by transferring a phosphatidyl group from a second CDP-diacylglycerol to PG. It requires a divalent metal cation cofactor.

References:
PMID 3027100, PMID 3755721, PMID 3015943, PMID 1721057, PMID 16682971, PMID 16141072